One subsystem of 1809.26 (emmamglass/ProbioticsAndWomensHealth), a genome-scale metabolic model of Mycobacterium ulcerans: 20 reactions and 21 genes.
The model file names no subsystems; reactions are grouped by the subsystem or pathway that their identifiers have in BiGG, VMH, KEGG or MetaCyc, so a group may be only a fragment of its pathway.
Gene identifiers with a prefix, such as mtv:RVBD_0781, appear to be sequence matches in KEGG and can belong to other species.

- L-Dopa + O2 -> 4-(L-Alanin-3-yl)-2-hydroxy-cis,cis-muconate 6-semialdehyde + H+ in the cytosol. 3,4-Dihydroxy-L-Phenylalanine:Oxygen 4,5-Oxidoreductase (Recyclizing) (EC 1.13.11.-, 1.13.11.29), encoded by mtv:RVBD_0781.
- 5-Carboxy-2-oxohept-3-enedioate + H+ -> 2-Hydroxyhepta-2,4-dienedioate + CO2 in the cytosol. 5-Oxopent-3-ene-1,2,5-tricarboxylate carboxy-lyase (EC 4.1.1.68), encoded by sti:Sthe_2803.
- 2-Oxohept-3-enedioate <-> 2-Hydroxyhepta-2,4-dienedioate in the cytosol. rxn02885 (EC 5.3.2.M1, 5.3.3.-), encoded by sti:Sthe_2803.
- L-Adrenaline + H2O + O2 -> 3,4-Dihydroxymandelaldehyde + H2O2 + Methanamine in the cytosol. Adrenaline Oxidase (EC 1.4.3.4), encoded by mmi:MMAR_3362 or mul:MUL_2487.
- NADH + H+ + 3,4-Dihydroxymandelaldehyde <-> 3,4-Dihydroxyphenylethyleneglycol + NAD in the cytosol. 3,4-Dihydroxyphenylglycolaldehyde Reductase (EC 1.1.1.1), encoded by mdx:BTO20_12475 or lbj:LBJ_2359 or mmi:MMAR_0405 or gpo:GPOL_c28920 or efa:EF0111 or mul:MUL_0470 or mul:MUL_0495 or bts:Btus_1061 or mmi:MMAR_2782 or mul:MUL_3976 or mul:MUL_3015 or rpb:RPB_1148 or aswu:HUW51_13725.
- S-Adenosyl-L-methionine + 3,4-Dihydroxyphenylethyleneglycol <-> 3-Methoxy-4-hydroxyphenylethyleneglycol + S-Adenosyl-homocysteine + H+ in the cytosol. S-Adenosyl-L-methionine:catechol O-methyltransferase (EC 2.1.1.6), encoded by mli:MULP_03106.
- S-Adenosyl-L-methionine + L-Adrenaline <-> S-Adenosyl-homocysteine + H+ + L-Metanephrine in the cytosol. Adrenaline O-Methyltransferase (EC 2.1.1.6), encoded by mli:MULP_03106.
- Dihydroxymandelic acid + S-Adenosyl-L-methionine <-> Vanillylmandelic acid + S-Adenosyl-homocysteine + H+ in the cytosol. S-Adenosyl-L-methionine:catechol O-methyltransferase (EC 2.1.1.6), encoded by mli:MULP_03106.
- S-Adenosyl-L-methionine + Dopamine <-> S-Adenosyl-homocysteine + H+ + 3-Methoxytyramine in the cytosol. RXN6666-7 (EC 2.1.1.6), encoded by mli:MULP_03106.
- Homoprotocatechuate + S-Adenosyl-L-methionine <-> Homovanillate + S-Adenosyl-homocysteine + H+ in the cytosol. S-Adenosyl-L-methionine:catechol O-methyltransferase (EC 2.1.1.25, 2.1.1.6), encoded by mli:MULP_03106.
- S-Adenosyl-L-methionine + Arterenol <-> S-Adenosyl-homocysteine + H+ + L-Normetanephrine in the cytosol. Noradrenaline O-Methyltransferase (EC 2.1.1.6), encoded by mli:MULP_03106.
- L-Normetanephrine + H2O + O2 -> 3-Methoxy-4-hydroxyphenylglycolaldehyde + NH3 + H2O2 in the cytosol. Normetanephrine Oxidase (EC 1.4.3.4), encoded by mmi:MMAR_3362 or mul:MUL_2487.
- 3-Methoxytyramine + H2O + O2 -> 3-Methoxy-4-hydroxyphenylacetaldehyde + NH3 + H2O2 in the cytosol. 3-Methoxytyramine:Oxygen Oxidoreductase (Deaminating) (Copper-Containing) (EC 1.4.3.4), encoded by mmi:MMAR_3362 or mul:MUL_2487.
- L-Metanephrine + H2O + O2 -> H2O2 + Methanamine + 3-Methoxy-4-hydroxyphenylglycolaldehyde in the cytosol. Metanephrine Oxidase (EC 1.4.3.4), encoded by mmi:MMAR_3362 or mul:MUL_2487.
- Dopamine + H2O + O2 -> Protocatechuatealdehyde + NH3 + H2O2 in the cytosol. 4-(2-Aminoethyl)-1,2-benzenediol:oxygen (EC 1.4.3.21, 1.4.3.4, 1.4.3.6), encoded by mmi:MMAR_3362 or mul:MUL_2487.
- Tyramine + H2O + O2 -> 4-Hydroxyphenylacetaldehyde + NH3 + H2O2 in the cytosol. Tyramine:oxygen oxidoreductase(deaminating)(flavin-containing) (EC 1.4.3.21, 1.4.3.4, 1.4.3.6), encoded by mmi:MMAR_3362 or mul:MUL_2487.
- Arterenol + H2O + O2 -> NH3 + H2O2 + 3,4-Dihydroxymandelaldehyde in the cytosol. Noradrenaline Oxidase (EC 1.4.3.4), encoded by mmi:MMAR_3362 or mul:MUL_2487.
- Maleylpyruvate <-> 3-Fumarylpyruvate in the cytosol. 3-Maleylpyruvate cis-trans-isomerase (EC 5.2.1.2, 5.2.1.4), encoded by sdx:C4B68_10310.
- Pyruvate + 4-Oxobutanoate <-> 2,4-Dihydroxyhept-2-enedioate in the cytosol. rxn01203 (EC 4.1.2.-), encoded by mul:MUL_1051.
- Homogentisate + O2 -> 4-Maleylacetoacetate + H+ in the cytosol. Homogentisate 1,2-dioxygenase (EC 1.13.11.5), encoded by mul:MUL_2443.

Subsystem: Tyrosine metabolism